Cardiolipin Biosynthesis CL(a-13:0/a-13:0/a-15:0/18:2(9Z,11Z)) (SMP0043680, PW044584)

Organism: Homo sapiens
Category: Disease

Summary
Cardiolipin (CL) is an important component of the inner mitochondrial membrane where it constitutes about 20% of the total lipid composition. It is essential for the optimal function of numerous enzymes that are involved in mitochondrial energy metabolism. (Wikipedia) Cardiolipin biosynthesis occurs mainly in the mitochondria, but there also exists an alternative synthesis route for CDP-diacylglycerol that takes place in the endoplasmic reticulum. This second route may supplement this pathway. All membrane-localized enzymes are coloured dark green in the image. First, dihydroxyacetone phosphate (or glycerone phosphate) from glycolysis is used by the cytosolic enzyme glycerol-3-phosphate dehydrogenase [NAD(+)] to synthesize sn-glycerol 3-phosphate. Second, the mitochondrial outer membrane enzyme glycerol-3-phosphate acyltransferase esterifies an acyl-group to the sn-1 position of sn-glycerol 3-phosphate to form 1-acyl-sn-glycerol 3-phosphate (lysophosphatidic acid or LPA). Third, the enzyme 1-acyl-sn-glycerol-3-phosphate acyltransferase converts LPA into phosphatidic acid (PA or 1,2-diacyl-sn-glycerol 3-phosphate) by esterifying an acyl-group to the sn-2 position of the glycerol backbone. PA is then transferred to the inner mitochondrial membrane to continue cardiolipin synthesis. Fourth, magnesium-dependent phosphatidate cytidylyltransferase catalyzes the conversion of PA into CDP-diacylglycerol. Fifth, CDP-diacylglycerol--glycerol-3-phosphate 3-phosphatidyltransferase synthesizes phosphatidylglycerophosphate (PGP). Sixth, phosphatidylglycerophosphatase and protein-tyrosine phosphatase dephosphorylates PGP to form phosphatidylglycerol (PG). Last, cardiolipin synthase catalyzes the synthesis of cardiolipin by transferring a phosphatidyl group from a second CDP-diacylglycerol to PG. It requires a divalent metal cation cofactor. Newly synthesized cardiolipins undergo remodeling, a process carried out by the enzyme tafazzin. A mutated tafazzin gene disrupts this post-synthetic remodeling and causes Barth syndrome (BTHS), an X-linked human disease (PMID: 16973164). BTHS patients seem to lack acyl specificity and consequently, many potential cardiolipin species can exist (PMID: 16226238).

Steps
1. NADH + Dihydroxyacetone phosphate + Hydrogen Ion => NAD + Glycerol 3-phosphate; enzyme: Glycerol-3-phosphate dehydrogenase [NAD(+)], cytoplasmic (GPD1)
2. Anteisotridecanoyl-CoA + Glycerol 3-phosphate => Coenzyme A + LPA(a-13:0/0:0); enzyme: Glycerol-3-phosphate acyltransferase 1, mitochondrial (GPAM)
3. Anteisotridecanoyl-CoA + LPA(a-13:0/0:0) => Coenzyme A + PA(a-13:0/a-13:0); enzyme: 1-acyl-sn-glycerol-3-phosphate acyltransferase epsilon (AGPAT5)
4. Cytidine triphosphate + PA(a-13:0/a-13:0) => CDP-DG(a-13:0/a-13:0) + Pyrophosphate; enzyme: Phosphatidate cytidylyltransferase 2 (CDS2); EC 2.7.7.41
5. CDP-DG(a-13:0/a-13:0) + Glycerol 3-phosphate => Cytidine monophosphate + PGP(a-13:0/a-13:0); enzyme: CDP-diacylglycerol--glycerol-3-phosphate 3-phosphatidyltransferase, mitochondrial (PGS1); EC 2.7.8.5
6. Water + PGP(a-13:0/a-13:0) => Phosphate + PG(a-13:0/a-13:0); enzyme: Phosphatidylglycerophosphatase and protein-tyrosine phosphatase 1 (PTPMT1)
7. CDP-DG(a-15:0/18:2(9Z,11Z)) + PG(a-13:0/a-13:0) => Cytidine monophosphate + CL(a-13:0/a-13:0/a-15:0/18:2(9Z,11Z)); enzyme: Cardiolipin synthase (CRLS1)

Linked pathways
Glycolysis via Dihydroxyacetone phosphate

Proteins
Phosphatidate cytidylyltransferase 2 (CDS2, O95674); Cardiolipin synthase (CRLS1, Q9UJA2); CDP-diacylglycerol--glycerol-3-phosphate 3-phosphatidyltransferase, mitochondrial (PGS1, Q32NB8); Glycerol-3-phosphate acyltransferase 1, mitochondrial (GPAM, Q9HCL2); Glycerol-3-phosphate dehydrogenase [NAD(+)], cytoplasmic (GPD1, P21695); Phosphatidylglycerophosphatase and protein-tyrosine phosphatase 1 (PTPMT1, Q8WUK0); 1-acyl-sn-glycerol-3-phosphate acyltransferase epsilon (AGPAT5, Q9NUQ2)

Metabolites
Anteisotridecanoyl-CoA; CDP-DG(a-13:0/a-13:0); CDP-DG(a-15:0/18:2(9Z,11Z)); CL(a-13:0/a-13:0/a-15:0/18:2(9Z,11Z)); Coenzyme A; Cytidine monophosphate; Cytidine triphosphate; Dihydroxyacetone phosphate; Glycerol 3-phosphate; Hydrogen Ion; LPA(a-13:0/0:0); NAD; NADH; PA(a-13:0/a-13:0); PG(a-13:0/a-13:0); PGP(a-13:0/a-13:0); Phosphate; Pyrophosphate; Water

References
PMID 16678169, PMID 21173190, PMID 22409430, PMID 18238778, PMID 16460752, PMID 24549054, PMID 7772607, PMID 14702039, PMID 17974005